Fatty acid elongation in an organism or community that the file does not name
Subsystem of Shewanella_SEED_model (YongNie-PKU/GSMM-models), a genome-scale metabolic model of an organism or community that the file does not name. It holds 18 reactions and 7 genes.
The model file names no subsystems; reactions are grouped by the subsystem or pathway that their identifiers have in BiGG, VMH, KEGG or MetaCyc, so a group may be only a fragment of its pathway.

1. (S)-3-Hydroxyhexadecanoyl-CoA:NAD+ oxidoreductase, EC 1.1.1.211, 1.1.1.35
   NAD + (S)-3-Hydroxyhexadecanoyl-CoA <-> NADH + H+ + 3-Oxopalmitoyl-CoA  (cytosol_0)
   Genes: ((AAN56095.2 or AAN53108.1) and unknown gene) or (AAN56095.2 or AAN53108.1)

2. myristoyl-CoA:acetylCoA C-myristoyltransferase, EC 2.3.1.155, 2.3.1.16
   Acetyl-CoA + Myristoyl-CoA <-> CoA + 3-Oxopalmitoyl-CoA  (cytosol_0)
   Genes: AAN54732.1 or (AAN53107.1 or AAN56096.1)

3. Hexanoyl-CoA:acetyl-CoA C-acyltransferase, EC 2.3.1.16
   Acetyl-CoA + Hexanoyl-CoA <-> CoA + 3-Oxooctanoyl-CoA  (cytosol_0)
   Genes: AAN54732.1 or (AAN53107.1 or AAN56096.1)

4. (S)-Hydroxyoctanoyl-CoA:NAD+ oxidoreductase, EC 1.1.1.211, 1.1.1.35
   NAD + (S)-Hydroxyoctanoyl-CoA <-> NADH + H+ + 3-Oxooctanoyl-CoA  (cytosol_0)
   Genes: (unknown gene and (AAN56095.2 or AAN53108.1)) or (AAN56095.2 or AAN53108.1)

5. (S)-Hydroxydecanoyl-CoA hydro-lyase, EC 4.2.1.17, 4.2.1.74
   (S)-Hydroxydecanoyl-CoA <-> H2O + (2E)-Decenoyl-CoA  (cytosol_0)
   Genes: AAN56095.2 or AAN53652.1 or AAN56883.1 or AAN53108.1

6. (S)-3-Hydroxydodecanoyl-CoA hydro-lyase, EC 4.2.1.17, 4.2.1.74
   (S)-3-Hydroxydodecanoyl-CoA <-> H2O + (2E)-Dodecenoyl-CoA  (cytosol_0)
   Genes: AAN53108.1 or AAN56883.1 or AAN56095.2 or AAN53652.1

7. (S)-3-Hydroxytetradecanoyl-CoA:NAD+ oxidoreductase, EC 1.1.1.211, 1.1.1.35
   NAD + (S)-3-Hydroxytetradecanoyl-CoA <-> NADH + H+ + 3-Oxotetradecanoyl-CoA  (cytosol_0)
   Genes: (unknown gene and (AAN56095.2 or AAN53108.1)) or (AAN53108.1 or AAN56095.2)

8. Lauroyl-CoA:acetyl-CoA C-acyltransferase, EC 2.3.1.16
   Acetyl-CoA + Lauroyl-CoA <-> CoA + 3-Oxotetradecanoyl-CoA  (cytosol_0)
   Genes: AAN54732.1 or (AAN53107.1 or AAN56096.1)

9. (S)-3-Hydroxyhexadecanoyl-CoA hydro-lyase, EC 4.2.1.17, 4.2.1.74
   (S)-3-Hydroxyhexadecanoyl-CoA <-> H2O + (2E)-Hexadecenoyl-CoA  (cytosol_0)
   Genes: AAN56095.2 or AAN53652.1 or AAN53108.1 or AAN56883.1

10. (S)-Hydroxydecanoyl-CoA:NAD+ oxidoreductase, EC 1.1.1.211, 1.1.1.35
   NAD + (S)-Hydroxydecanoyl-CoA <-> NADH + H+ + 3-Oxodecanoyl-CoA  (cytosol_0)
   Genes: ((AAN53108.1 or AAN56095.2) and unknown gene) or (AAN53108.1 or AAN56095.2)

11. Octanoyl-CoA:acetyl-CoA C-acyltransferase, EC 2.3.1.16
   Acetyl-CoA + Octanoyl-CoA <-> CoA + 3-Oxodecanoyl-CoA  (cytosol_0)
   Genes: AAN54732.1 or (AAN53107.1 or AAN56096.1)

12. (S)-Hydroxyoctanoyl-CoA hydro-lyase, EC 4.2.1.17, 4.2.1.74
   (S)-Hydroxyoctanoyl-CoA <-> H2O + (2E)-Octenoyl-CoA  (cytosol_0)
   Genes: AAN56883.1 or AAN53108.1 or AAN53652.1 or AAN56095.2

13. Decanoyl-CoA:acetyl-CoA C-acyltransferase, EC 2.3.1.16
   Acetyl-CoA + Decanoyl-CoA <-> CoA + 3-Oxododecanoyl-CoA  (cytosol_0)
   Genes: AAN54732.1 or (AAN53107.1 or AAN56096.1)

14. (S)-3-Hydroxydodecanoyl-CoA:NAD+ oxidoreductase, EC 1.1.1.211, 1.1.1.35
   NAD + (S)-3-Hydroxydodecanoyl-CoA <-> NADH + H+ + 3-Oxododecanoyl-CoA  (cytosol_0)
   Genes: (unknown gene and (AAN56095.2 or AAN53108.1)) or (AAN56095.2 or AAN53108.1)

15. (3S)-3-Hydroxyacyl-CoA:NAD+ oxidoreductase, EC 1.1.1.-, 1.1.1.211, 1.1.1.35
   NAD + (S)-3-Hydroxyacyl-CoA <-> NADH + H+ + 3-Oxoacyl-CoA  (cytosol_0)
   Genes: AAN56095.2 or AAN53108.1

16. (S)-Hydroxyhexanoyl-CoA:NAD+ oxidoreductase, EC 1.1.1.211, 1.1.1.35
   NAD + (S)-Hydroxyhexanoyl-CoA <-> NADH + H+ + 3-Oxohexanoyl-CoA  (cytosol_0)
   Genes: (unknown gene and (AAN56095.2 or AAN53108.1)) or (AAN56095.2 or AAN53108.1)

17. butanoyl CoA acetyl CoA C butanoyltransferase, EC 2.3.1.16, 2.3.1.9
   Acetyl-CoA + Butyryl-CoA <-> CoA + 3-Oxohexanoyl-CoA  (cytosol_0)
   Genes: AAN54732.1 or (AAN56096.1 or AAN53107.1)

18. (S)-3-Hydroxytetradecanoyl-CoA hydro-lyase, EC 4.2.1.17, 4.2.1.74
   (S)-3-Hydroxytetradecanoyl-CoA <-> H2O + (2E)-Tetradecenoyl-CoA  (cytosol_0)
   Genes: AAN53652.1 or AAN56095.2 or AAN53108.1 or AAN56883.1